Arginine and proline metabolism in an organism or community that the file does not name
Subsystem of 1350 (emmaatlls/git_repository_emma), a genome-scale metabolic model of an organism or community that the file does not name. It holds 32 reactions and 33 genes.
The model file names no subsystems; reactions are grouped by the subsystem or pathway that their identifiers have in BiGG, VMH, KEGG or MetaCyc, so a group may be only a fragment of its pathway.

- N2-Acetyl-L-ornithine + H2O → Acetate + Ornithine in the cytosol. Acetylornithine deacetylase (EC 3.5.1.14, 3.5.1.16), encoded by PHODBB_00579 or PHODBB_01487.
- Carbamoyl phosphate + Ornithine ⇌ L-Citrulline + H+ + Phosphate in the cytosol. Ornithine carbamoyltransferase (EC 2.1.3.3), encoded by PHODBB_03423.
- L-Aspartate + ATP + L-Citrulline → AMP + N(omega)-(L-Arginino)succinate + H+ + Diphosphate in the cytosol. Argininosuccinate synthase (EC 6.3.4.5), encoded by PHODBB_02115.
- N(omega)-(L-Arginino)succinate ⇌ L-Arginine + Fumarate in the cytosol. Argininosuccinate lyase (EC 4.3.2.1), encoded by PHODBB_02115 or PHODBB_03424.
- 2-Oxoglutarate + Ornithine ⇌ L-Glutamate 5-semialdehyde + L-Glutamate in the cytosol. Ornithine transaminase (EC 2.6.1.13), encoded by PHODBB_02626.
- L-Glutamate 5-semialdehyde → 1-Pyrroline-5-carboxylate + H2O + H+ in the cytosol. L-glutamate 5-semialdehyde dehydratase (spontaneous), spontaneous (no gene).
- 1-Pyrroline-5-carboxylate + 2 H2O + NAD+ → L-Glutamate + H+ + NADH in the cytosol. 1-pyrroline-5-carboxylate dehydrogenase (EC 1.2.1.88, 1.5.1.12), encoded by PHODBB_02466.
- Acetyl-CoA + L-Glutamate → N-Acetyl-L-glutamate + CoA + H+ in the cytosol. N-acetylglutamate synthase (EC 2.3.1.1), encoded by PHODBB_02669 or PHODBB_03294.
- N-Acetyl-L-glutamate + ATP → N-Acetyl-L-glutamyl 5-phosphate + ADP in the cytosol. Acetylglutamate kinase (EC 2.7.2.8), encoded by PHODBB_03421.
- N-Acetyl-L-glutamate 5-semialdehyde + NADP+ + Phosphate ⇌ N-Acetyl-L-glutamyl 5-phosphate + H+ + NADPH in the cytosol. N-acetyl-g-glutamyl-phosphate reductase (EC 1.2.1.38), encoded by PHODBB_03419.
- N2-Acetyl-L-ornithine + 2-Oxoglutarate ⇌ N-Acetyl-L-glutamate 5-semialdehyde + L-Glutamate in the cytosol. Acetylornithine transaminase (EC 2.6.1.11), encoded by PHODBB_03422.
- N-Acetyl-L-glutamate 5-semialdehyde + H2O → Acetate + L-Glutamate 5-semialdehyde in the cytosol. N-acetylornithine deacetylase, encoded by PHODBB_01487.
- ATP + L-Glutamate → ADP + L-Glutamate 5-phosphate in the cytosol. Glutamate 5-kinase (EC 2.7.2.11), encoded by PHODBB_00163.
- L-Glutamate 5-phosphate + H+ + NADPH → L-Glutamate 5-semialdehyde + NADP+ + Phosphate in the cytosol. Glutamate-5-semialdehyde dehydrogenase (EC 1.2.1.41), encoded by PHODBB_00164.
- L-Glutamate 5-phosphate + H+ + NADH → L-Glutamate 5-semialdehyde + NAD+ + Phosphate in the cytosol. Glutamate 5 semialdehyde dehydrogenase (EC 1.2.1.41), encoded by PHODBB_00164.
- 1-Pyrroline-5-carboxylate + 2 H+ + NADPH → NADP+ + L-Proline in the cytosol. Pyrroline-5-carboxylate reductase (EC 1.5.1.2), encoded by PHODBB_01463.
- FAD + L-Proline → 1-Pyrroline-5-carboxylate + FADH2 + H+ in the cytosol. Proline dehydrogenase (EC 1.5.-.-, 1.5.99.8), encoded by PHODBB_02466.
- 1-Pyrroline-5-carboxylate + 2 H+ + NADH → NAD+ + L-Proline in the cytosol. Pyrroline-5-carboxylate reductase(nadh) (EC 1.5.1.2, 1.5.99.8), encoded by PHODBB_01463.
- Agmatine + H2O → Putrescine + Urea in the cytosol. Agmatinase (EC 3.5.3.11), encoded by PHODBB_00904.
- Acetyl-CoA + Putrescine → N Acetylputrescine + CoA + H+ in the cytosol. Putrescine acetyltransferase (EC 2.3.1.57), no gene assigned.
- N Acetylputrescine + H2O + O2 → Hydrogen peroxide + N4 Acetylaminobutanal + Ammonium in the cytosol. N acetylputrescine oxygen oxireductase  deaminating (EC 1.4.3.4), encoded by PHODBB_02397 or PHODBB_03017.
- H2O + N4 Acetylaminobutanal + NAD+ → 4 Acetamidobutanoate + 2 H+ + NADH in the cytosol. N4 AcetylaminobutanalNAD oxidoreductase (EC 1.2.1.3), encoded by PHODBB_00141 or PHODBB_01701 or PHODBB_02229 or PHODBB_02741.
- 2-Oxoglutarate + Putrescine → 4-Aminobutanal + L-Glutamate in the cytosol. Putrescine Transaminase (EC 2.6.1.29, 2.6.1.82), encoded by PHODBB_03218.
- 4-Aminobutanal + H2O + NAD+ → 4-Aminobutanoate + 2 H+ + NADH in the cytosol. Aminobutyraldehyde dehydrogenase (EC 1.2.1.-, 1.2.1.19, 1.2.1.3), encoded by PHODBB_01245 or PHODBB_01701 or PHODBB_02229 or PHODBB_02641 or PHODBB_02741.
- 4-Aminobutanoate + 2-Oxoglutarate → L-Glutamate + Succinic semialdehyde in the cytosol. 4-aminobutyrate transaminase (EC 2.6.1.19), encoded by PHODBB_03015.
- H2O + NAD+ + Succinic semialdehyde → 2 H+ + NADH + Succinate in the cytosol. Succinate-semialdehyde dehydrogenase (NAD) (EC 1.2.1.16, 1.2.1.24), encoded by PHODBB_02331 or PHODBB_03020 or PHODBB_03021.
- H2O + NADP+ + Succinic semialdehyde → 2 H+ + NADPH + Succinate in the cytosol. Succinate-semialdehyde dehydrogenase (NADP) (EC 1.2.1.16, 1.2.1.79), encoded by PHODBB_03020 or PHODBB_03021.
- H2O + L-Prolinylglycine → Glycine + L-Proline in the cytosol. Aminopeptidase (pro-gly), encoded by PHODBB_00407.
- 2 ATP + L-Glutamine + H2O + Bicarbonate → 2 ADP + Carbamoyl phosphate + L-Glutamate + 2 H+ + Phosphate in the cytosol. Carbamoyl-phosphate synthase (glutamine-hydrolysing) (EC 6.3.5.5), encoded by PHODBB_00508 and PHODBB_00509.
- Trans 4 Hydroxy L proline + NAD+ ⇌ L 1 Pyrroline 3 hydroxy 5 carboxylate + 2 H+ + NADH in the cytosol. Trans-4-Hydroxy-L-proline:NAD+ 5-oxidoreductase Arginine and proline metabolism EC:1.5.1.2 (EC 1.5.1.12), encoded by PHODBB_02466.
- L 1 Pyrroline 3 hydroxy 5 carboxylate + 2 H2O + NAD+ → L erythro 4 Hydroxyglutamate + H+ + NADH in the cytosol. L-1-pyrroline-3-hydroxy-5-carboxylate dehydrogenase (EC 1.2.1.88, 1.5.1.12), encoded by PHODBB_02466.
- 2-Oxoglutarate + L erythro 4 Hydroxyglutamate → 4 Hydroxy 2 oxoglutarate + L-Glutamate in the cytosol. L erythro 4 Hydroxyglutamate2 oxoglutarate aminotransferase (EC 2.6.1.23), encoded by PHODBB_03002.

Genes: PHODBB_03015, PHODBB_01245, PHODBB_01701, PHODBB_02229, PHODBB_02641, PHODBB_02741, PHODBB_03421, PHODBB_02669, PHODBB_03294, PHODBB_00579, PHODBB_01487, PHODBB_03422, PHODBB_00904, PHODBB_03419, PHODBB_00407, PHODBB_02397, PHODBB_03017, PHODBB_02115, PHODBB_03424, PHODBB_00508, PHODBB_00509, PHODBB_03002, PHODBB_00164, PHODBB_00163, PHODBB_02466, PHODBB_00141, PHODBB_03423, PHODBB_02626, PHODBB_01463, PHODBB_03218, PHODBB_02331, PHODBB_03020, PHODBB_03021